Metabolite Repair in Klebsiella pneumoniae subsp. pneumoniae MGH 78578
Subsystem of KpSC_pan_metabolic_model_v2 (lazzarigioele/paper_gempipe), a genome-scale metabolic model of Klebsiella pneumoniae subsp. pneumoniae MGH 78578. It holds 8 reactions and 2 genes.
The model file names no subsystems; reactions are grouped by the subsystem or pathway that their identifiers have in BiGG, VMH, KEGG or MetaCyc, so a group may be only a fragment of its pathway.

reaction | equation | compartment | EC | gene rule | PMID
NADHHR: NADH hydratase | H2O + NADH -> (R)-NADHX | cytosol | - | gapA [KPN_01197] | -
NADHXE: NADHX epimerase | (R)-NADHX <-> Adenosine 5'-(3-{5-[(2S)-5-carbamoyl-2-hydroxy-3,4-dihydropyridin-1-yl]-5-deoxy-beta-D-ribofuranosyl} dihydrogen diphosphate) | cytosol | - | KPN_04565 | -
NADHXD: NADHX dehyratase | ADP + Adenosine 5'-(3-{5-[(2S)-5-carbamoyl-2-hydroxy-3,4-dihydropyridin-1-yl]-5-deoxy-beta-D-ribofuranosyl} dihydrogen diphosphate) -> AMP + H+ + NADH + Phosphate | cytosol | - | KPN_04565 | -
NADHHS: NADH hydratase | H2O + NADH -> Adenosine 5'-(3-{5-[(2S)-5-carbamoyl-2-hydroxy-3,4-dihydropyridin-1-yl]-5-deoxy-beta-D-ribofuranosyl} dihydrogen diphosphate) | cytosol | - | gapA [KPN_01197] | -
NADPHHR: NADPH hydratase | H2O + NADPH -> (R)-NADPHX | cytosol | - | gapA [KPN_01197] | -
NADPHXE: NADPHX epimerase | (R)-NADPHX <-> (S)-NADPHX | cytosol | - | KPN_04565 | -
NADPHXD: NADPHX dehydratase | ADP + (S)-NADPHX -> AMP + H+ + NADPH + Phosphate | cytosol | - | KPN_04565 | -
NADPHHS: NADPH hydratase | H2O + NADPH -> (S)-NADPHX | cytosol | - | gapA [KPN_01197] | -